One subsystem of AGORA2 Bacillus amyloliquefaciens Y2, a genome-scale metabolic model of Bacillus amyloliquefaciens Y2, version 2.01: 40 reactions and 32 genes.

1. (R)-2,3-Dihydroxy-3-methylpentanoate:NADP+ oxidoreductase, EC 1.1.1.86
   (R)-2,3-Dihydroxy-3-methylpentanoate + Nicotinamide adenine dinucleotide phosphate <-> (R)-3-Hydroxy-3-methyl-2-oxopentanoate + proton + Nicotinamide adenine dinucleotide phosphate - reduced  (cytosol)
   Genes: MUS_RS14350

2. (S)-2-Aceto-2-hydroxybutanoate isomerase, EC 1.1.1.86, 5.4.99.3
   (S)-2-Aceto-2-hydroxybutanoate <-> (R)-3-Hydroxy-3-methyl-2-oxopentanoate  (cytosol)
   Genes: MUS_RS14350

3. (S)-2-methylbutanoyl-CoA:enzyme N6-(dihydrolipoyl)lysine S-(2-methylbutanoyl)transferase, EC 2.3.1.168
   2-methylbutanoyl-CoA(4-) + dihydrolipoamide <-> S-(2-Methylbutanoyl)-dihydrolipoamide + Coenzyme A  (cytosol)
   Genes: MUS_RS12555

4. 3-methylbutanoyl-CoA:enzyme N6-(dihydrolipoyl)lysine, EC 2.3.1.168
   dihydrolipoamide + Isovaleryl-CoA <-> S-(2-Methylbutanoyl)-dihydrolipoamide + Coenzyme A  (cytosol)
   Genes: MUS_RS12555

5. LPAMMBT2, EC 1.2.4.4
   2-Methyl-1-hydroxybutyl-TPP + lipoamide <-> S-(2-Methylbutanoyl)-dihydrolipoamide + Thiamine diphosphate  (cytosol)
   Genes: MUS_RS12560 and MUS_RS12565

6. Branched-chain alpha-keto acid dehydrogenase, E1 component, beta subunit (EC 1.2.4.4)
   3-methyl-2-oxobutanoate + proton + Thiamine diphosphate -> 2-Methyl-1-hydroxypropyl-TPP + Carbon dioxide  (cytosol)
   Genes: MUS_RS12560 and MUS_RS12565

7. LPAMMPT, EC 1.2.4.4
   2-Methyl-1-hydroxypropyl-TPP + lipoamide <-> S-(2-Methylpropanoyl)-dihydrolipoamide + Thiamine diphosphate  (cytosol)
   Genes: MUS_RS12565 and MUS_RS12560

8. 2-methylpropanoyl-coa[c]:enzyme N6-(dihydrolipoyl)lysine, EC 2.3.1.168
   dihydrolipoamide + isobutyryl-CoA(4-) <-> S-(2-Methylpropanoyl)-dihydrolipoamide + Coenzyme A  (cytosol)
   Genes: MUS_RS12555

9. 3 methyl 2 oxopentanoate decarboxylase, EC 1.2.4.4
   3-methyl-2-oxopentanoate + proton + Thiamine diphosphate -> 2-Methyl-1-hydroxybutyl-TPP + Carbon dioxide  (cytosol)
   Genes: MUS_RS12560 and MUS_RS12565

10. 4-methyl-2-oxopentanoate decarboxylase, EC 1.2.4.4
   4-methyl-2-oxopentanoate + proton + Thiamine diphosphate -> 3-Methyl-1-hydroxybutyl-TPP + Carbon dioxide  (cytosol)
   Genes: MUS_RS12565 and MUS_RS12560

11. LPAMMBT, EC 1.2.4.4
   3-Methyl-1-hydroxybutyl-TPP + lipoamide <-> S-(3-Methylbutanoyl)-dihydrolipoamide + Thiamine diphosphate  (cytosol)
   Genes: MUS_RS12565 and MUS_RS12560

12. (S)-2-Aceto-2-hydroxybutanoate pyruvate-lyase (carboxylating), EC 2.2.1.6
   2-Oxobutanoate + Hydroxy ethyl Thiamin diphosphate <-> (S)-2-Aceto-2-hydroxybutanoate + Thiamine diphosphate  (cytosol)
   Genes: MUS_RS14360 and MUS_RS14355

13. pyruvatethiamin diphosphate acetaldehydetransferase, EC 2.2.1.6
   proton + Pyruvate + Thiamine diphosphate -> Carbon dioxide + Hydroxy ethyl Thiamin diphosphate  (cytosol)
   Genes: (MUS_RS14360 and MUS_RS14355) or MUS_RS18325 or (MUS_RS07320 and MUS_RS07325)

14. 2-Acetolactate pyruvate-lyase (carboxylating), EC 2.2.1.6
   (S)-2-Acetolactate + Thiamine diphosphate <-> Hydroxy ethyl Thiamin diphosphate + Pyruvate  (cytosol)
   Genes: (MUS_RS14360 and MUS_RS14355) or MUS_RS18325

15. Lipoamide synthase, EC 1.2.4.1
   S-Acetyldihydrolipoamide + Thiamine diphosphate -> Hydroxy ethyl Thiamin diphosphate + lipoamide  (cytosol)
   Genes: MUS_RS07320 and MUS_RS07325

16. (S)-2-methylbutanoyl-CoA:oxygen 2,3-oxidoreductase, EC 1.3.8.1
   2 2-methylbutanoyl-CoA(4-) + O2 -> 2 2-methylcrotonoyl-CoA(4-) + 2 Water  (cytosol)
   Genes: MUS_RS16685 or MUS_RS02335 or MUS_RS12615

17. 3-Methylbutanoyl-CoA:(acceptor) 2,3-oxidoreductase, EC 1.3.8.4
   Flavin adenine dinucleotide oxidized + Isovaleryl-CoA <-> 3-methylbut-2-enoyl-CoA(4-) + Flavin adenine dinucleotide reduced  (cytosol)
   Genes: MUS_RS10465

18. Methylcrotonyl-CoA carboxylase ireversible, EC 6.4.1.4
   3-methylbut-2-enoyl-CoA(4-) + ATP + Bicarbonate -> trans-3-methylglutaconyl-CoA(5-) + ADP + proton + hydrogenphosphate  (cytosol)
   Genes: MUS_RS10435 and unknown gene

19. (S)-3-Hydroxy-3-methylglutaryl-CoA hydro-lyase, EC 4.2.1.18
   Hydroxymethylglutaryl-CoA <-> trans-3-methylglutaconyl-CoA(5-) + Water  (cytosol)
   Genes: MUS_RS08800 or MUS_RS10440

20. acyl-CoA dehydrogenase (Isobutiryl-CoA), EC 1.3.8.1
   2 isobutyryl-CoA(4-) + O2 -> 2 2-Methylprop-2-enoyl-CoA + 2 Water  (cytosol)
   Genes: MUS_RS16685 or MUS_RS12615 or MUS_RS02335

21. dihydroxy-acid dehydratase (2,3-dihydroxy-3-methylbutanoate), EC 4.2.1.9
   (R)-2,3-Dihydroxy-3-methylbutanoate -> 3-methyl-2-oxobutanoate + Water  (cytosol)
   Genes: MUS_RS11175

22. 3-methyl-2-oxobutanoate synthase, EC 2.3.3.13, 4.1.3.12
   3-Carboxy-3-hydroxy-4-methylpentanoate + Coenzyme A + proton <-> 3-methyl-2-oxobutanoate + Acetyl-CoA + Water  (cytosol)
   Genes: MUS_RS14345

23. Valine dehydrogenase (NAD+), EC 1.4.1.23
   Water + Nicotinamide adenine dinucleotide + L-valine <-> 3-methyl-2-oxobutanoate + proton + Nicotinamide adenine dinucleotide - reduced + Ammonium  (cytosol)
   Genes: MUS_RS12580

24. Valine Transaminase, EC 2.6.1.42, 2.6.1.6
   2-Oxoglutarate + L-valine <-> 3-methyl-2-oxobutanoate + L-glutamate  (cytosol)
   Genes: MUS_RS01355 or MUS_RS19605

25. Isoleucine Transaminase, EC 2.6.1.42
   2-Oxoglutarate + L-isoleucine <-> 3-methyl-2-oxopentanoate + L-glutamate  (cytosol)
   Genes: MUS_RS01355 or MUS_RS19605

26. Leucine Transaminase, EC 2.6.1.42, 2.6.1.6, 2.6.1.67
   2-Oxoglutarate + L-leucine <-> 4-methyl-2-oxopentanoate + L-glutamate  (cytosol)
   Genes: MUS_RS19605 or MUS_RS01355

27. Dihydroxy-acid dehydratase (2,3-dihydroxy-3-methylpentanoate), EC 4.2.1.9
   (R)-2,3-Dihydroxy-3-methylpentanoate -> 3-methyl-2-oxopentanoate + Water  (cytosol)
   Genes: MUS_RS11175

28. 3 hydroxyisobutyrate dehydrogenase, EC 1.1.1.31
   3-hydroxy-2-methylpropanoate + Nicotinamide adenine dinucleotide -> 2-methyl-3-oxopropanoate + proton + Nicotinamide adenine dinucleotide - reduced  (cytosol)
   Genes: MUS_RS04010 or MUS_RS16695

29. methylmalonate-semialdehyde dehydrogenase, EC 1.2.1.27
   2-methyl-3-oxopropanoate + Coenzyme A + Nicotinamide adenine dinucleotide -> Carbon dioxide + Nicotinamide adenine dinucleotide - reduced + Propanoyl-CoA  (cytosol)
   Genes: MUS_RS20135

30. 3-isopropylmalate dehydrogenase (EC 1.1.1.85)
   3-Carboxy-2-hydroxy-4-methylpentanoate + Nicotinamide adenine dinucleotide <-> 3-Carboxy-4-methyl-2-oxopentanoate + proton + Nicotinamide adenine dinucleotide - reduced  (cytosol)
   Genes: MUS_RS14340

31. 3-isopropylmalate dehydratase, EC 4.2.1.33
   3-Carboxy-2-hydroxy-4-methylpentanoate <-> 2-Isopropylmaleate + Water  (cytosol)
   Genes: MUS_RS14330 or MUS_RS14335 or (MUS_RS14330 and MUS_RS14335)

32. 2-isopropylmalate hydratase, EC 4.2.1.33
   2-Isopropylmaleate + Water <-> 3-Carboxy-3-hydroxy-4-methylpentanoate  (cytosol)
   Genes: MUS_RS14330 or MUS_RS14335 or (MUS_RS14335 and MUS_RS14330)

33. ketol-acid reductoisomerase (2,3-dihydroxy-3-methylbutanoate), EC 1.1.1.86
   (R)-2,3-Dihydroxy-3-methylbutanoate + Nicotinamide adenine dinucleotide phosphate <-> (S)-2-Acetolactate + proton + Nicotinamide adenine dinucleotide phosphate - reduced  (cytosol)
   Genes: MUS_RS14350

34. (S)-2-Acetolactate isomerase, EC 5.4.99.3, 1.1.1.86
   (S)-2-Acetolactate <-> 2-Oxo-3-hydroxyisovalerate  (cytosol)
   Genes: MUS_RS14350

35. ketol-acid reductoisomerase (2,3-dihydroxy-3-methylbutanoate), EC 1.1.1.86
   (R)-2,3-Dihydroxy-3-methylbutanoate + Nicotinamide adenine dinucleotide phosphate <-> 2-Oxo-3-hydroxyisovalerate + proton + Nicotinamide adenine dinucleotide phosphate - reduced  (cytosol)
   Genes: MUS_RS14350

36. L-leucine:NAD+ oxidoreductase(deaminating) irreversible
   Water + L-leucine + Nicotinamide adenine dinucleotide -> 4-methyl-2-oxopentanoate + proton + Nicotinamide adenine dinucleotide - reduced + Ammonium  (cytosol)
   Genes: MUS_RS12580

37. ile-L[c]:nad[c]+ oxidoreductase(deaminating) irreversible
   Water + L-isoleucine + Nicotinamide adenine dinucleotide -> 3-methyl-2-oxopentanoate + proton + Nicotinamide adenine dinucleotide - reduced + Ammonium  (cytosol)
   Genes: MUS_RS12580

38. 2-Methylacetyl-CoA thiolase, EC 2.3.1.16
   2-methylacetoacetyl-CoA(4-) + Coenzyme A -> Acetyl-CoA + Propanoyl-CoA  (cytosol)
   Genes: MUS_RS12625 or (MUS_RS05210 or MUS_RS16690)

39. methylmalonate-semialdehyde dehydrogenase (malonic semialdehyde), EC 1.2.1.27
   Coenzyme A + 3-oxopropanoate + Nicotinamide adenine dinucleotide -> Acetyl-CoA + Carbon dioxide + Nicotinamide adenine dinucleotide - reduced  (cytosol)
   Genes: MUS_RS20135

40. 3-oxoacid CoA-transferase (Succinyl-CoA: acetoacetate), EC 2.8.3.5
   Acetoacetate + Succinyl-CoA -> Acetoacetyl-CoA + Succinate  (cytosol)
   Genes: MUS_RS10375 or MUS_RS10380

Subsystem: Valine, leucine, and isoleucine metabolism